Organism: Bos taurus
Category: Metabolic
Propagated by homology from PW027517

## Summary
A triglyceride (TG, triacylglycerol, TAG, or triacylglyceride) is an ester derived from glycerol and three fatty acids. Triglycerides are the main constituents of body fat in humans and other animals, as well as vegetable fat. They are also present in the blood to enable the bidirectional transference of adipose fat and blood glucose from the liver, and are a major component of human skin oils. (Wikipedia) De novo biosynthesis of triglycerides is also known as the phosphatidic acid pathway, and it is mainly associated with the liver and adipose tissue. All membrane-localized enzymes are coloured dark green in the image. First, dihydroxyacetone phosphate (or glycerone phosphate) from glycolysis is used by the cytosolic enzyme glycerol-3-phosphate dehydrogenase [NAD(+)] to synthesize sn-glycerol 3-phosphate. Second, the mitochondrial outer membrane enzyme glycerol-3-phosphate acyltransferase esterifies an acyl-group to the sn-1 position of sn-glycerol 3-phosphate to form 1-acyl-sn-glycerol 3-phosphate (lysophosphatidic acid or LPA). The next three steps are localized to the endoplasmic reticulum membrane. The enzyme 1-acyl-sn-glycerol-3-phosphate acyltransferase converts LPA into phosphatidic acid (1,2-diacyl-sn-glycerol 3-phosphate) by esterifying an acyl-group to the sn-2 position of the glycerol backbone. Next, magnesium-dependent phosphatidate phosphatase catalyzes the conversion of phosphatidic acid into diacylglycerol. Last, the enzyme diacylglycerol O-acyltransferase synthesizes triacylglycerol from diacylglycerol and a fatty acyl-CoA.

## Reactions among these elements
1. Dihydroxyacetone phosphate + NADH => Glycerol 3-phosphate + NAD; enzyme: Glycerol-3-phosphate dehydrogenase [NAD(+)], cytoplasmic (GPD1)
2. Octanoyl-CoA + Glycerol 3-phosphate => Coenzyme A + LysoPA(8:0/0:0); enzyme: Glycerol-3-phosphate acyltransferase (GNPAT)
3. LysoPA(8:0/0:0) + Octanoyl-CoA => Coenzyme A + PA(8:0/8:0); enzyme: 1-Acyl-sn-glycerol-3-phosphate acyltransferase (AGPAT1)
4. PA(8:0/8:0) + Water => DG(8:0/8:0/0:0) + Phosphate; enzyme: Phosphatidate phosphatase
5. DG(8:0/8:0/0:0) + Docosanoyl-CoA => TG(8:0/8:0/22:0) + Coenzyme A; enzyme: Diacylglycerol O-acyltransferase

## Proteins
Glycerol-3-phosphate dehydrogenase [NAD(+)], cytoplasmic (GPD1, Q5EA88)

## Metabolites
Coenzyme A; DG(8:0/8:0/0:0); Dihydroxyacetone phosphate; Docosanoyl-CoA; Glycerol 3-phosphate; Hydrogen Ion; LysoPA(8:0/0:0); NAD; NADH; Octanoyl-CoA; PA(8:0/8:0); Phosphate; TG(8:0/8:0/22:0); Water

Pathway: De Novo Triacylglycerol Biosynthesis TG(8:0/8:0/22:0) (PW160207)